997890.6 (emmamglass/ProbioticsAndWomensHealth): Glycine, serine and threonine metabolism
Organism: Bacteroides uniformis CL03T12C37
26 reactions and 31 genes.
The model file names no subsystems; reactions are grouped by the subsystem or pathway that their identifiers have in BiGG, VMH, KEGG or MetaCyc, so a group may be only a fragment of its pathway.
Gene identifiers with a prefix, such as pcat:Pcatena_05720, appear to be sequence matches in KEGG and can belong to other species.

reaction | equation | compartment | EC | gene rule | PMID
L-O-Phosphoserine phosphohydrolase | phosphoserine + H2O → Phosphate + L-Serine | cytosol | 3.1.3.3 | pcat:Pcatena_05720 or bun:Bun01g_27820 | -
Serine--Glyoxylate Aminotransferase | L-Serine + Glyoxalate ⇌ Hydroxypyruvate + Glycine | cytosol | 2.6.1.45 | psyc:DABAL43B_1131 | -
Glycine Transaminase | Glyoxalate + L-Glutamate ⇌ Glycine + 2-Oxoglutarate | cytosol | 2.6.1.4, 2.6.1.44 | psyc:DABAL43B_1131 | -
3Php Transaminase | 2-Oxoglutarate + phosphoserine ⇌ L-Glutamate + 3-Phosphonooxypyruvate | cytosol | 2.6.1.52 | bun:Bun01g_23690 | -
Phosphoglycerate Dehydrogenase | NAD + 3-Phosphoglycerate ⇌ 3-Phosphonooxypyruvate + NADH + H+ | cytosol | 1.1.1.95 | bun:Bun01g_23700 | -
5,10-Methylenetetrahydrofolate:glycine hydroxymethyltransferase | L-Serine + Tetrahydrofolate ⇌ 5-10-Methylenetetrahydrofolate + H2O + Glycine | cytosol | 2.1.2.1 | aji:C0Z10_10315 or bun:Bun01g_27000 | -
Glycine-Cleavage Complex (Lipoylprotein), Mitochondrial | Lipoylprotein + Glycine + H+ ⇌ S-Aminomethyldihydrolipoylprotein + CO2 | cytosol | 1.4.4.2 | bun:Bun01g_23850 | -
S-Aminomethyldihydrolipoylprotein:(6S)-Tetrahydrofolate Aminomethyltransferase (Ammonia-Forming) | Tetrahydrofolate + S-Aminomethyldihydrolipoylprotein ⇌ NH3 + 5-10-Methylenetetrahydrofolate + Dihydrolipolprotein | cytosol | 2.1.2.10 | bun:Bun01g_20810 | -
dihydrolipoylprotein:NAD+ oxidoreductase | Dihydrolipolprotein + NAD ⇌ NADH + H+ + Lipoylprotein | cytosol | 1.8.1.4 | bun:Bun01g_07790 | -
Rxn0-5234.M.Chlamyexp.L-Allo-Threonine | L-Allothreonine ⇌ Glycine + Acetaldehyde | cytosol | 4.1.2.48, 4.1.2.49, 4.1.2.5 | bun:Bun01g_18010 | -
Threonine Aldolase | L-Threonine ⇌ Glycine + Acetaldehyde | cytosol | 4.1.2.5 | bun:Bun01g_18010 | -
Acetyl-Coa:Glycine C-Acetyltransferase | Acetyl-CoA + Glycine ⇌ L-2-Amino-acetoacetate + CoA | cytosol | 2.3.1.29 | bun:Bun01g_31400 or pmz:HMPREF0659_A7065 or bfr:BF1960 | -
L-Threonine:NAD+ oxidoreductase | NAD + L-Threonine ⇌ NADH + H+ + L-2-Amino-acetoacetate | cytosol | 1.1.1.103 | fek:C1H87_02770 | -
Serine--Pyruvate Aminotransferase | Pyruvate + L-Serine ⇌ L-Alanine + Hydroxypyruvate | cytosol | 2.6.1.51 | psyc:DABAL43B_1131 | -
D-Glycerate Dehydrogenase | NAD + Glycerate ⇌ NADH + H+ + Hydroxypyruvate | cytosol | 1.1.1.26, 1.1.1.29, 1.1.1.81 | bun:Bun01g_24460 | -
Tryptophan Synthase | L-Serine + Indoleglycerol phosphate ⇌ H2O + L-Tryptophan + Glyceraldehyde3-phosphate | cytosol | 4.2.1.20 | bun:Bun01g_29390 or bun:Bun01g_33260 or bun:Bun01g_29330 | -
L-Serine Ammonia-Lyase | L-Serine → NH3 + Pyruvate | cytosol | 4.2.1.13, 4.3.1.17, 4.3.1.19 | bun:Bun01g_33120 | -
Cdp-Diacylglycerol:L-Serine 3-Phosphatidyltransferase | L-Serine + CDP-diacylglycerol ⇌ ps_BS + CMP + H+ | cytosol | 2.7.8.8 | bun:Bun01g_14930 | -
R09800 | Ectoine + H2O ⇌ (2S)-2-acetamido-4-aminobutanoate | cytosol | 3.5.4.44 | suam:BOO69_15095 or rot:FIV09_16800 | -
Aspartate Kinase | ATP + L-Aspartate ⇌ ADP + 4-Phospho-L-aspartate | cytosol | 2.7.2.4 | bun:Bun01g_31430 or bun:Bun01g_02440 or bun:Bun01g_13630 | -
Aspartate-Semialdehyde Dehydrogenase | 4-Phospho-L-aspartate + NADPH + H+ ⇌ L-Aspartate4-semialdehyde + NADP + Phosphate | cytosol | 1.2.1.11 | kci:CKCE_0405 or bun:Bun01g_03560 | -
Homoserine Dehydrogenase | NAD + L-Homoserine ⇌ NADH + H+ + L-Aspartate4-semialdehyde | cytosol | 1.1.1.3 | bun:Bun01g_13630 | -
Homoserine Dehydrogenase | NADP + L-Homoserine ⇌ NADPH + H+ + L-Aspartate4-semialdehyde | cytosol | 1.1.1.3 | bun:Bun01g_13630 | -
Creatine amidinohydrolase | Creatine + H2O → Urea + Sarcosine | cytosol | 3.5.3.3 | rsk:RSKD131_0051 | -
SARCOX-RXN | Sarcosine + H2O + O2 → Formaldehyde + H2O2 + Glycine | cytosol | 1.5.3.1 | pphr:APZ00_21025 | -
O-Phospho-L-homoserine phospho-lyase (adding water) | O-Phospho-L-homoserine + H2O → Phosphate + L-Threonine | cytosol | 4.2.3.1, 4.2.99.2 | bun:Bun01g_13650 | -